Porphyrin metabolism in Arabidopsis thaliana
Subsystem of Model Exported from COBRA Toolbox (emilpaulitz/PCM), a genome-scale metabolic model of Arabidopsis thaliana. It holds 5 reactions and 10 genes.

1. protoheme,NADPH---hemoprotein reductase:oxygen oxidoreductase (alpha-methene-oxidizing, hydroxylating), EC 1.14.14.18
   3 O2, oxygen + 5 H+, proton + 3 [Reduced NADPH---hemoprotein reductase] + Heme => 3 H2O, water + 3 [Oxidized NADPH---hemoprotein reductase] + Fe2+ + CO + Biliverdin  (chloroplast)
   Genes: HO4 or HO3 or TED4
   Note: Imported from aragem model, gpr from Uniprot

2. (3Z)-phytochromobilin:ferredoxin oxidoreductase, EC 1.3.7.4
   4 H+, proton + 2 Reduced ferredoxin + Biliverdin => 2 Oxidized ferredoxin + (3Z)-Phytochromobilin  (chloroplast)
   Genes: HY2
   Note: Evidence and GPR from Uniprot or BRENDA

3. protoheme,reduced ferredoxin:oxygen oxidoreductase (alpha-methene-oxidizing, hydroxylating), EC 1.14.15.20
   3 O2, oxygen + 8 H+, proton + 6 Reduced ferredoxin + Heme => 3 H2O, water + 6 Oxidized ferredoxin + Fe2+ + CO + Biliverdin  (chloroplast)
   Genes: A0ABD1G529 or A0ABD1G539 or A0ABD1G567
   Note: Imported from aragem model, gpr from Uniprot

4. pheophorbide-a,ferredoxin:oxygen oxidoreductase (biladiene-forming), EC 1.14.15.17
   O2, oxygen + 2 H+, proton + 2 Reduced ferredoxin + Pheophorbide a => 2 Oxidized ferredoxin + Red chlorophyll catabolite  (chloroplast)
   Genes: ACD1
   Note: Imported from aragem model, gpr from Uniprot

5. coproporphyrinogen-III:S-adenosyl-L-methionine oxidoreductase(decarboxylating), EC 1.3.98.3
   2 S-Adenosylmethionine + Coproporphyrinogen_III => 2 CO2, carbon dioxide + 2 L-Methionine + Protoporphyrinogen_IX + 2 5'-Deoxyadenosine  (chloroplast)
   Genes: Potri.015G090400 or Potri.012G092900
   Note: Evidence and GPR from Uniprot or BRENDA